Cardiolipin Biosynthesis CL(11:0/13:0/a-15:0/a-21:0) (PW185411)

Organism: Homo sapiens
Category: Metabolic

Description
Cardiolipin (CL) is an important component of the inner mitochondrial membrane where it constitutes about 20% of the total lipid composition. It is essential for the optimal function of numerous enzymes that are involved in mitochondrial energy metabolism (Wikipedia). Cardiolipin biosynthesis occurs mainly in the mitochondria, but there also exists an alternative synthesis route for CDP-diacylglycerol that takes place in the endoplasmic reticulum. This second route may supplement this pathway. All membrane-localized enzymes are coloured dark green in the image. First, dihydroxyacetone phosphate (or glycerone phosphate) from glycolysis is used by the cytosolic enzyme glycerol-3-phosphate dehydrogenase [NAD(+)] to synthesize sn-glycerol 3-phosphate. Second, the mitochondrial outer membrane enzyme glycerol-3-phosphate acyltransferase esterifies an acyl-group to the sn-1 position of sn-glycerol 3-phosphate to form 1-acyl-sn-glycerol 3-phosphate (lysophosphatidic acid or LPA). Third, the enzyme 1-acyl-sn-glycerol-3-phosphate acyltransferase converts LPA into phosphatidic acid (PA or 1,2-diacyl-sn-glycerol 3-phosphate) by esterifying an acyl-group to the sn-2 position of the glycerol backbone. PA is then transferred to the inner mitochondrial membrane to continue cardiolipin synthesis. Fourth, magnesium-dependent phosphatidate cytidylyltransferase catalyzes the conversion of PA into CDP-diacylglycerol. Fifth, CDP-diacylglycerol--glycerol-3-phosphate 3-phosphatidyltransferase synthesizes phosphatidylglycerophosphate (PGP). Sixth, phosphatidylglycerophosphatase and protein-tyrosine phosphatase dephosphorylates PGP to form phosphatidylglycerol (PG). Last, cardiolipin synthase catalyzes the synthesis of cardiolipin by transferring a phosphatidyl group from a second CDP-diacylglycerol to PG. It requires a divalent metal cation cofactor.

Reactions among these elements
1. Dihydroxyacetone phosphate + NADH => Glycerol 3-phosphate + NAD; enzyme: Glycerol-3-phosphate dehydrogenase [NAD(+)], cytoplasmic (GPD1)

Proteins
Glycerol-3-phosphate dehydrogenase [NAD(+)], cytoplasmic (GPD1, P21695); 1-Acyl-sn-glycerol-3-phosphate acyltransferase epsilon (AGPAT5, Q9NUQ2); Phosphatidate cytidylyltransferase 2 (CDS2, O95674); CDP-diacylglycerol--glycerol-3-phosphate 3-phosphatidyltransferase, mitochondrial (PGS1, Q32NB8); Phosphatidylglycerophosphatase and protein-tyrosine phosphatase 1 (PTPMT1, Q8WUK0); Cardiolipin synthase (CRLS1, Q9UJA2); Glycerol-3-phosphate acyltransferase

Genes in the diagram
GPAM

Metabolites
CDP-DG(a-15:0/a-21:0); Coenzyme A; Cytidine monophosphate; Cytidine triphosphate; Dihydroxyacetone phosphate; Glycerol 3-phosphate; Hydrogen Ion; NAD; NADH; PG(16:0/16:0); Phosphate; Pyrophosphate; Tridecanoyl-CoA; Undecanoyl-CoA; Water

References
PMID 16678169, PMID 21173190, PMID 22409430, PMID 18238778, PMID 16460752